Cardiolipin Biosynthesis CL(a-15:0/18:0/i-18:0/i-20:0) (SMP0697327)

Organism: Rattus norvegicus
Category: Metabolite Pathway / Metabolic
Propagated by homology from SMP0239833

Summary
Cardiolipin (CL) is an important component of the inner mitochondrial membrane where it constitutes about 20% of the total lipid composition. It is essential for the optimal function of numerous enzymes that are involved in mitochondrial energy metabolism (Wikipedia). Cardiolipin biosynthesis occurs mainly in the mitochondria, but there also exists an alternative synthesis route for CDP-diacylglycerol that takes place in the endoplasmic reticulum. This second route may supplement this pathway. All membrane-localized enzymes are coloured dark green in the image. First, dihydroxyacetone phosphate (or glycerone phosphate) from glycolysis is used by the cytosolic enzyme glycerol-3-phosphate dehydrogenase [NAD(+)] to synthesize sn-glycerol 3-phosphate. Second, the mitochondrial outer membrane enzyme glycerol-3-phosphate acyltransferase esterifies an acyl-group to the sn-1 position of sn-glycerol 3-phosphate to form 1-acyl-sn-glycerol 3-phosphate (lysophosphatidic acid or LPA). Third, the enzyme 1-acyl-sn-glycerol-3-phosphate acyltransferase converts LPA into phosphatidic acid (PA or 1,2-diacyl-sn-glycerol 3-phosphate) by esterifying an acyl-group to the sn-2 position of the glycerol backbone. PA is then transferred to the inner mitochondrial membrane to continue cardiolipin synthesis. Fourth, magnesium-dependent phosphatidate cytidylyltransferase catalyzes the conversion of PA into CDP-diacylglycerol. Fifth, CDP-diacylglycerol--glycerol-3-phosphate 3-phosphatidyltransferase synthesizes phosphatidylglycerophosphate (PGP). Sixth, phosphatidylglycerophosphatase and protein-tyrosine phosphatase dephosphorylates PGP to form phosphatidylglycerol (PG). Last, cardiolipin synthase catalyzes the synthesis of cardiolipin by transferring a phosphatidyl group from a second CDP-diacylglycerol to PG. It requires a divalent metal cation cofactor.

References
PMID 15057822, PMID 22673903, PMID 15489334, PMID 15632090